AGORA2 Staphylococcus aureus subsp aureus NCTC 8325: Butanoate metabolism
Organism: Staphylococcus aureus subsp aureus NCTC 8325
5 reactions and 4 genes.

1. acetolactate decarboxylase, EC 4.1.1.5
   (S)-2-Acetolactate + H+ → (R)-Acetoin + CO2  (cytosol)
   Genes: SAOUHSC_02921 or SAOUHSC_02467

2. acetoin dehydrogenase complex, EC 2.3.1.190
   (R)-Acetoin + CoA + NAD+ ⇌ Acetaldehyde + Acetyl-CoA + H+ + NADH  (cytosol)

3. R R butanediol dehydrogenase, EC 1.1.1.4
   R R 2 3 Butanediol + NAD+ ⇌ (R)-Acetoin + H+ + NADH  (cytosol)
   Genes: SAOUHSC_00086

4. acyl-CoA dehydrogenase (butanoyl-CoA), EC 1.3.8.1
   crotonoyl-CoA(4-) + H+ + NADH ⇌ Butanoyl-CoA + NAD+  (cytosol)
   Genes: SAOUHSC_00139

5. acyl-CoA dehydrogenase (hexanoyl-CoA), EC 1.3.8.1
   H+ + trans-Hex-2-enoyl-CoA + NADH ⇌ Hexanoyl-CoA (n-C6:0CoA) + NAD+  (cytosol)
   Genes: SAOUHSC_00139

Genes: SAOUHSC_02921, SAOUHSC_02467, SAOUHSC_00139, SAOUHSC_00086